KBase model GCF_000196735.1: Transport, extracellular
Organism: Bacillus amyloliquefaciens DSM 7 = ATCC 23350
7 reactions and 8 genes.
The model file names no subsystems; reactions are grouped by the subsystem or pathway that their identifiers have in BiGG, VMH, KEGG or MetaCyc, so a group may be only a fragment of its pathway.

1. Na+/Proline-L symporter (rxn05221_c0)
   L-Proline [extracellular space] + Na+ [extracellular space] <-> L-Proline [cytosol] + Na+ [cytosol]
   Genes: BAMF_RS23825 or BAMF_RS21915

2. L-sorbitol transport via passive diffusion (rxn09661_c0)
   D-Gulitol [extracellular space] <-> D-Gulitol [cytosol]
   Genes: BAMF_RS23550

3. calcium transport in/out via proton antiporter (rxn05514_c0), EC 2.A.19.-.-
   Ca2+ [cytosol] + H+ [extracellular space] <-> Ca2+ [extracellular space] + H+ [cytosol]
   Genes: BAMF_RS24315

4. L-lactate reversible transport via proton symport (rxn05602_c0)
   H+ [extracellular space] + L-Lactate [extracellular space] <-> H+ [cytosol] + L-Lactate [cytosol]
   Genes: BAMF_RS37180

5. L-lysine reversible transport via proton symport (rxn09674_c0)
   L-Lysine [extracellular space] + H+ [extracellular space] <-> L-Lysine [cytosol] + H+ [cytosol]
   Genes: BAMF_RS32980

6. phosphate transport in/out via three Na+ symporter (rxn05313_c0), EC 2.A.58.-.-
   Phosphate [extracellular space] + 3 Na+ [extracellular space] <-> Phosphate [cytosol] + 3 Na+ [cytosol]
   Genes: BAMF_RS32815

7. D-mannose transport in via proton symport (rxn05611_c0)
   H+ [extracellular space] + D-Mannose [extracellular space] <-> H+ [cytosol] + D-Mannose [cytosol]
   Genes: BAMF_RS21230